Nucleotide Metabolism in an organism or community that the file does not name
Subsystem of SRR9220240.asm1 (Gibbons-Lab/2021_microbiome_course_data), a genome-scale metabolic model of an organism or community that the file does not name. It holds 47 reactions and 20 genes.
The model file names no subsystems; reactions are grouped by the subsystem or pathway that their identifiers have in BiGG, VMH, KEGG or MetaCyc, so a group may be only a fragment of its pathway.

1. Adenylate kinase (Inorganic triphosphate) (ADK2), EC 2.7.4.3
   AMP + Inorganic triphosphate <=> ADP + Diphosphate  (cytosol)
   Genes: k141_1265_2 or k141_2020_73
   MetaNetX MNXR95451

2. Adenylate kinase (Inorganic triphosphate) (ADK2_1)
   AMP + Inorganic triphosphate <=> ADP + Diphosphate  (cytosol)
   Genes: k141_2020_73

3. NCAIR synthetase and NCAIR mutase (AIRC4)
   5-amino-1-(5-phospho-D-ribosyl)imidazole + ATP + Bicarbonate => 5-amino-1-(5-phospho-D-ribosyl)imidazole-4-carboxylate + ADP + H+ + Phosphate  (cytosol)
   Genes: k141_2020_23 and k141_2020_24

4. ATP pyridoxal 5'-phosphotransferase (ATPX5P)
   ATP + Pyridoxamine => ADP + Pyridoxamine 5'-phosphate + H+  (cytosol)
   Genes: k141_1087_149

5. Carbamate kinase (CBMKr2)
   ATP + CO2 + Ammonium => ADP + Carbamoyl phosphate + 2 H+  (cytosol)
   Genes: k141_1250_233

6. Aspartate carbamoyltransferase (ASPCT_2)
   L-Aspartate + Carbamoyl phosphate => N-Carbamoyl-L-aspartate + H+ + Phosphate  (cytosol)
   Genes: k141_943_135

7. DTTP cytidine 5'-phosphotransferase (CDDTPP)
   Cytidine + DTTP <=> CMP + DTDP + H+  (cytosol)
   Genes: k141_1087_180

8. CTP synthase  NH3 (CTPS1), EC 6.3.4.2
   ATP + Ammonium + UTP => ADP + CTP + 2 H+ + Phosphate  (cytosol)
   Genes: k141_1250_128
   Rhea 16597, 16598; KEGG R00571; MetaNetX MNXR96944

9. Cytidine kinase (ATP) (CYTDK1_1)
   ATP + Cytidine => ADP + CMP + H+  (cytosol)
   Genes: k141_1087_180

10. Cytidine kinase (GTP) (CYTDK2_1)
   Cytidine + GTP => CMP + GDP + H+  (cytosol)
   Genes: k141_1087_180

11. Cytidylate kinase (dCMP,dGTP) (CYTK11_1)
   Cytidine + DGTP <=> CMP + DGDP + H+  (cytosol)
   Genes: k141_1087_180

12. DATP cytidine 5'-phosphotransferase (DACTPP)
   Cytidine + DATP => CMP + DADP + H+  (cytosol)
   Genes: k141_1087_180

13. DATP uridine 5'-phosphotransferase (DAUPP)
   DATP + Uridine => DADP + UMP + H+  (cytosol)
   Genes: k141_1087_180

14. DCTP cytidine 5'-phosphotransferase (DCPP)
   Cytidine + DCTP => CMP + DCDP + H+  (cytosol)
   Genes: k141_1087_180

15. DGTP uridine 5'-phosphotransferase (DGUPP)
   DGTP + Uridine => DGDP + UMP + H+  (cytosol)
   Genes: k141_1087_180

16. Dihydoorotic acid dehydrogenase NAD (DHORD6)
   (S)-Dihydroorotate + NAD+ => H+ + NADH + Orotate  (cytosol)
   Genes: k141_412_70

17. Deoxyribokinase (DRBK_1)
   ATP + Deoxyribose => 2-Deoxy-D-ribose 5-phosphate + ADP + H+  (cytosol)
   Genes: k141_1097_88

18. DTTP uridine 5'-phosphotransferase (DTUPP)
   DTTP + Uridine => DTDP + UMP + H+  (cytosol)
   Genes: k141_1087_180

19. DUTP cytidine 5'-phosphotransferase (DUCYTP)
   Cytidine + DUTP => CMP + DUDP + H+  (cytosol)
   Genes: k141_1087_180

20. DUTP diphosphatase (DUTPDP_1)
   DUTP + H2O => DUMP + Diphosphate + H+  (cytosol)
   Genes: k141_409_56

21. 5'-nucleotidase (dUMP) (NTD1_1)
   DUMP + H2O => Deoxyuridine + Phosphate  (cytosol)
   Genes: k141_1285_75

22. Deoxyuridine phosphorylase (DURIPP_1)
   Deoxyuridine + Phosphate <=> 2-Deoxy-D-ribose 1-phosphate + Uracil  (cytosol)
   Genes: k141_1278_4 or k141_1278_6

23. Purine-nucleoside phosphorylase (Deoxyadenosine) (PUNP2_1)
   Deoxyadenosine + Phosphate <=> 2-Deoxy-D-ribose 1-phosphate + Adenine  (cytosol)
   Genes: k141_1278_6

24. Purine-nucleoside phosphorylase (Deoxyguanosine) (PUNP4_1)
   Deoxyguanosine + Phosphate <=> 2-Deoxy-D-ribose 1-phosphate + Guanine  (cytosol)
   Genes: k141_1278_6

25. Purine-nucleoside phosphorylase (Deoxyinosine) (PUNP6_1)
   Deoxyinosine + Phosphate <=> 2-Deoxy-D-ribose 1-phosphate + Hypoxanthine  (cytosol)
   Genes: k141_1278_6

26. Purine-nucleoside phosphorylase (Inosine) (PUNP5_1)
   Inosine + Phosphate <=> Hypoxanthine + Alpha-D-Ribose 1-phosphate  (cytosol)
   Genes: k141_1278_6

27. Purine-nucleoside phosphorylase (Adenosine) (PUNP1_1)
   Adenosine + Phosphate <=> Adenine + Alpha-D-Ribose 1-phosphate  (cytosol)
   Genes: k141_1278_6

28. Purine-nucleoside phosphorylase (Xanthosine) (PUNP7_1)
   Phosphate + Xanthosine <=> Alpha-D-Ribose 1-phosphate + Xanthine  (cytosol)
   Genes: k141_1278_6

29. Pyrimidine-nucleoside phosphorylase (cytosine) (PYNP1_1)
   Cytidine + Phosphate <=> Cytosine + Alpha-D-Ribose 1-phosphate  (cytosol)
   Genes: k141_1278_4

30. DUTP uridine 5'-phosphotransferase (DUUPP)
   DUTP + Uridine => DUDP + UMP + H+  (cytosol)
   Genes: k141_1087_180

31. Glutamyl-tRNA synthetase (GLUTRS_3)
   ATP + L-Glutamate + TRNA (Glu) => AMP + L-Glutamyl-tRNA(Glu) + Diphosphate  (cytosol)
   Genes: k141_1183_1

32. 5-Methylcytosine aminohydrolase (MCSNAH), EC 3.5.4.1
   5-Methylcytosine + H2O + H+ => Ammonium + Thymine  (cytosol)
   Genes: k141_2010_165 or k141_728_16
   Rhea 30759, 30760; KEGG R01411; MetaNetX MNXR101425

33. Nucleoside triphosphate pyrophosphorylase (ditp) (NTPP10_1)
   DITP(4-) + H2O => DIMP C10H12N4O7P + Diphosphate + H+  (cytosol)
   Genes: k141_1250_319

34. Nucleoside triphosphate pyrophosphorylase (xtp) (NTPP11_1)
   H2O + XTP => Diphosphate + Xanthosine 5'-phosphate + H+  (cytosol)
   Genes: k141_1250_319

35. Nucleoside triphosphate pyrophosphorylase (dgtp) (NTPP1_1)
   DGTP + H2O => DGMP + Diphosphate + H+  (cytosol)
   Genes: k141_1250_319

36. Nucleoside triphosphate pyrophosphorylase (gtp) (NTPP2_1)
   GTP + H2O => GMP + Diphosphate + H+  (cytosol)
   Genes: k141_1250_319

37. Nucleoside triphosphate pyrophosphorylase (utp) (NTPP8_1)
   H2O + UTP => Diphosphate + UMP + H+  (cytosol)
   Genes: k141_1250_319

38. Nucleoside triphosphate pyrophosphorylase (itp) (NTPP9_1)
   H2O + ITP => IMP + Diphosphate + H+  (cytosol)
   Genes: k141_1250_319

39. Purine-nucleoside phosphorylase (Guanosine) (PUNP3_1)
   Guanosine + Phosphate => Guanine + Alpha-D-Ribose 1-phosphate  (cytosol)
   Genes: k141_1278_6

40. Pyrimidine-nucleoside phosphorylase (uracil) (PYNP2r_1)
   Phosphate + Uridine => Alpha-D-Ribose 1-phosphate + Uracil  (cytosol)
   Genes: k141_1278_4

41. UTP cytidine 5'-phosphotransferase (UCPP)
   Cytidine + UTP => CMP + UDP + H+  (cytosol)
   Genes: k141_1087_180

42. DCTP uridine 5'-phosphotransferase (UDCTPP)
   DCTP + Uridine => DCDP + UMP + H+  (cytosol)
   Genes: k141_1087_180

43. UTP uridine 5'-phosphotransferase (UDUPP)
   Uridine + UTP => UDP + UMP + H+  (cytosol)
   Genes: k141_1087_180

44. Uridine kinase (ATP:Uridine) (URIK1_1)
   ATP + Uridine => ADP + UMP + H+  (cytosol)
   Genes: k141_1087_180

45. Uridine kinase (GTP:Uridine) (URIK2_1)
   GTP + Uridine => GDP + UMP + H+  (cytosol)
   Genes: k141_1087_180

46. Uridine kinase (ITP:Uridine) (URIK3_1)
   ITP + Uridine => IDP + UMP + H+  (cytosol)
   Genes: k141_1087_180

47. ITP cytidine 5'-phosphotransferase (UUPP)
   Cytidine + ITP => CMP + IDP + H+  (cytosol)
   Genes: k141_1497_43

Genes: k141_1265_2, k141_2020_73, k141_2020_23, k141_2020_24, k141_943_135, k141_1087_149, k141_1250_233, k141_1087_180, k141_1250_128, k141_412_70, k141_1097_88, k141_1278_4, k141_1278_6, k141_409_56, k141_1183_1, k141_2010_165, k141_728_16, k141_1285_75, k141_1250_319, k141_1497_43